A KEGG organism pathway
Organism: Rahnella aceris ZF458 (Prokaryotes > Bacteria > Enterobacteria > Rahnella)
The steps and any description are KEGG's general ones. This genome's genes are matched to them by orthology.

Reactions
  L-Aspartate => 4-Phospho-L-aspartate. ATP + L-Aspartate <=> ADP + 4-Phospho-L-aspartate (R00480, EC 2.7.2.4). Catalysed by aspartate kinase: lysC (JHW33_14835); bifunctional aspartokinase / homoserine dehydrogenase 1: thrA (JHW33_13200); bifunctional aspartokinase / homoserine dehydrogenase 2: JHW33_15925.
  Sulfate => Adenylyl sulfate. ATP + Sulfate <=> Diphosphate + Adenylyl sulfate (R00529, EC 2.7.7.4). Catalysed by sulfate adenylyltransferase subunit 1: cysN (JHW33_19985); sulfate adenylyltransferase subunit 2: cysD (JHW33_19980).
  Pyruvate + L-Aspartate 4-semialdehyde => (2S,4S)-4-Hydroxy-2,3,4,5-tetrahydrodipicolinate. L-Aspartate 4-semialdehyde + Pyruvate <=> (2S,4S)-4-Hydroxy-2,3,4,5-tetrahydrodipicolinate + H2O (R10147, EC 4.3.3.7). Catalysed by 4-hydroxy-tetrahydrodipicolinate synthase: dapA (JHW33_07785), dapA (JHW33_10555), JHW33_12115, JHW33_24155, JHW33_25755.
  (2S,4S)-4-Hydroxy-2,3,4,5-tetrahydrodipicolinate => 2,3,4,5-Tetrahydrodipicolinate. 2,3,4,5-Tetrahydrodipicolinate + NAD+ + H2O <=> (2S,4S)-4-Hydroxy-2,3,4,5-tetrahydrodipicolinate + NADH + H+ (R04198, EC 1.17.1.8). Catalysed by 4-hydroxy-tetrahydrodipicolinate reductase: dapB (JHW33_13095).
  (2S,4S)-4-Hydroxy-2,3,4,5-tetrahydrodipicolinate => 2,3,4,5-Tetrahydrodipicolinate. 2,3,4,5-Tetrahydrodipicolinate + NADP+ + H2O <=> (2S,4S)-4-Hydroxy-2,3,4,5-tetrahydrodipicolinate + NADPH + H+ (R04199, EC 1.17.1.8). Catalysed by 4-hydroxy-tetrahydrodipicolinate reductase: dapB.

Other genes on the map
  asd (JHW33_17625): aspartate-semialdehyde dehydrogenase [K00133; EC 1.2.1.11]

This pathway is Monobactam biosynthesis - Rahnella aceris ZF458.
KEGG pathway race00261
Class: Metabolism > Biosynthesis of other secondary metabolites

Monobactams are beta-lactam antibiotics containing a monocyclic beta-lactam nucleus, which is structurally different from penicillin and cephalosporin core structures with another fused ring. This diagram shows biosynthesis of nocardicin A, a naturally occurring monobactam, via the pentapeptide formed by condensation of L-4-hydroxyphenylglycine (L-pHPG), L-arginine and L-serine. Other naturally occurring monobactams are also shown but the biosynthetic pathway is not yet fully characterized. Sulfazecin and other 3-aminomonobactamic acid derivatives are derived from serine or threonine, and tabtoxinine-beta-lactam is a phytotoxin. Aztreonam, a synthetic monobactam originally isolated as SQ 26,180 from Chromobacterium violaceum, is the first clinically used monobactam.
